Cardiolipin Biosynthesis CL(10:0/a-13:0/i-13:0/a-25:0) (SMP0179437)

Organism: Homo sapiens
Category: Metabolic

Summary
Cardiolipin (CL) is an important component of the inner mitochondrial membrane where it constitutes about 20% of the total lipid composition. It is essential for the optimal function of numerous enzymes that are involved in mitochondrial energy metabolism (Wikipedia). Cardiolipin biosynthesis occurs mainly in the mitochondria, but there also exists an alternative synthesis route for CDP-diacylglycerol that takes place in the endoplasmic reticulum. This second route may supplement this pathway. All membrane-localized enzymes are coloured dark green in the image. First, dihydroxyacetone phosphate (or glycerone phosphate) from glycolysis is used by the cytosolic enzyme glycerol-3-phosphate dehydrogenase [NAD(+)] to synthesize sn-glycerol 3-phosphate. Second, the mitochondrial outer membrane enzyme glycerol-3-phosphate acyltransferase esterifies an acyl-group to the sn-1 position of sn-glycerol 3-phosphate to form 1-acyl-sn-glycerol 3-phosphate (lysophosphatidic acid or LPA). Third, the enzyme 1-acyl-sn-glycerol-3-phosphate acyltransferase converts LPA into phosphatidic acid (PA or 1,2-diacyl-sn-glycerol 3-phosphate) by esterifying an acyl-group to the sn-2 position of the glycerol backbone. PA is then transferred to the inner mitochondrial membrane to continue cardiolipin synthesis. Fourth, magnesium-dependent phosphatidate cytidylyltransferase catalyzes the conversion of PA into CDP-diacylglycerol. Fifth, CDP-diacylglycerol--glycerol-3-phosphate 3-phosphatidyltransferase synthesizes phosphatidylglycerophosphate (PGP). Sixth, phosphatidylglycerophosphatase and protein-tyrosine phosphatase dephosphorylates PGP to form phosphatidylglycerol (PG). Last, cardiolipin synthase catalyzes the synthesis of cardiolipin by transferring a phosphatidyl group from a second CDP-diacylglycerol to PG. It requires a divalent metal cation cofactor.

References
PMID 16678169, PMID 21173190, PMID 22409430, PMID 16460752, PMID 24549054, PMID 7772607, PMID 14702039, PMID 17974005